Organism: Homo sapiens
Category: Metabolite Pathway / Metabolic

Summary:
A triglyceride (TG, triacylglycerol, TAG, or triacylglyceride) is an ester derived from glycerol and three fatty acids. Triglycerides are the main constituents of body fat in humans and other animals, as well as vegetable fat. They are also present in the blood to enable the bidirectional transference of adipose fat and blood glucose from the liver, and are a major component of human skin oils. (Wikipedia) De novo biosynthesis of triglycerides is also known as the phosphatidic acid pathway, and it is mainly associated with the liver and adipose tissue. All membrane-localized enzymes are coloured dark green in the image. First, dihydroxyacetone phosphate (or glycerone phosphate) from glycolysis is used by the cytosolic enzyme glycerol-3-phosphate dehydrogenase [NAD(+)] to synthesize sn-glycerol 3-phosphate. Second, the mitochondrial outer membrane enzyme glycerol-3-phosphate acyltransferase esterifies an acyl-group to the sn-1 position of sn-glycerol 3-phosphate to form 1-acyl-sn-glycerol 3-phosphate (lysophosphatidic acid or LPA). The next three steps are localized to the endoplasmic reticulum membrane. The enzyme 1-acyl-sn-glycerol-3-phosphate acyltransferase converts LPA into phosphatidic acid (1,2-diacyl-sn-glycerol 3-phosphate) by esterifying an acyl-group to the sn-2 position of the glycerol backbone. Next, magnesium-dependent phosphatidate phosphatase catalyzes the conversion of phosphatidic acid into diacylglycerol. Last, the enzyme diacylglycerol O-acyltransferase synthesizes triacylglycerol from diacylglycerol and a fatty acyl-CoA.

Reactions:
1. NADH + Dihydroxyacetone phosphate + Hydrogen Ion => NAD + Glycerol 3-phosphate; catalysed by Glycerol-3-phosphate dehydrogenase [NAD(+)], cytoplasmic (GPD1)
2. Palmityl-CoA + Glycerol 3-phosphate => Coenzyme A + LPA(16:0/0:0); catalysed by Glycerol-3-phosphate acyltransferase 1, mitochondrial (GPAM)
3. Pentadecanoyl-CoA + LPA(16:0/0:0) => Coenzyme A + PA(16:0/15:0); catalysed by 1-acyl-sn-glycerol-3-phosphate acyltransferase alpha (AGPAT1)
4. PA(16:0/15:0) + Water => DG(16:0/15:0/0:0) + Phosphate; catalysed by Phosphatidate phosphatase LPIN1 (LPIN1)
5. DG(16:0/15:0/0:0) + alpha-Linolenoyl-CoA => Coenzyme A + TG(16:0/15:0/18:3(9Z,12Z,15Z)); catalysed by Diacylglycerol O-acyltransferase 1 (DGAT1)

Linked pathways:
Glycolysis via Dihydroxyacetone phosphate

Proteins:
Glycerol-3-phosphate acyltransferase 1, mitochondrial (GPAM, Q9HCL2); Glycerol-3-phosphate dehydrogenase [NAD(+)], cytoplasmic (GPD1, P21695); 1-acyl-sn-glycerol-3-phosphate acyltransferase alpha (AGPAT1, Q99943); Diacylglycerol O-acyltransferase 1 (DGAT1, O75907); Phosphatidate phosphatase LPIN1 (LPIN1, Q14693)

Metabolites:
Coenzyme A; DG(16:0/15:0/0:0); Dihydroxyacetone phosphate; Glycerol 3-phosphate; Hydrogen Ion; LPA(16:0/0:0); NAD; NADH; PA(16:0/15:0); Palmityl-CoA; Pentadecanoyl-CoA; Phosphate; TG(16:0/15:0/18:3(9Z,12Z,15Z)); Water; alpha-Linolenoyl-CoA

References:
PMID 18238778, PMID 21873652, PMID 16214399, PMID 8944226, PMID 24549054, PMID 7772607, PMID 14702039, PMID 17974005

Pathway: De Novo Triacylglycerol Biosynthesis TG(16:0/15:0/18:3(9Z,12Z,15Z)) (SMP0017653, PW018528)